Transport, Inner Membrane in Bifidobacterium adolescentis ATCC 15703
Subsystem of EMBL GEMs Bifidobacterium adolescentis ATCC 15703, a genome-scale metabolic model of Bifidobacterium adolescentis ATCC 15703. It holds 85 reactions and 32 genes.
The model file names no subsystems; reactions are grouped by the subsystem or pathway that their identifiers have in BiGG, VMH, KEGG or MetaCyc, so a group may be only a fragment of its pathway.

1. 2-Acyl-sn-glycero-3-phosphatidate (n-C16:0) transporter via facilitated diffusion (periplasm) (2AGPA160tipp)
   2-hexadecanoyl-sn-glycerol 3-phosphate [periplasm] → 2-hexadecanoyl-sn-glycerol 3-phosphate [cytosol]

2. 2-Acyl-sn-glycero-3-phosphatidate (n-C16:1) transporter via facilitated diffusion (periplasm) (2AGPA161tipp)
   2-hexadec-9-enoyl-sn-glycerol 3-phosphate [periplasm] → 2-hexadec-9-enoyl-sn-glycerol 3-phosphate [cytosol]

3. 2-Acyl-sn-glycero-3-phosphatidate (n-C18:0) transporter via facilitated diffusion (periplasm) (2AGPA180tipp)
   2-octadecanoyl-sn-glycerol 3-phosphate [periplasm] → 2-octadecanoyl-sn-glycerol 3-phosphate [cytosol]

4. 2-Acyl-sn-glycero-3-phosphatidate (n-C18:1) transporter via facilitated diffusion (periplasm) (2AGPA181tipp)
   2-octadec-11-enoyl-sn-glycerol 3-phosphate [periplasm] → 2-octadec-11-enoyl-sn-glycerol 3-phosphate [cytosol]

5. 2-Acyl-sn-glycero-3-phosphoethanolamine (n-C12:0) transporter via facilitated diffusion (periplasm) (2AGPE120tipp)
   2-Acyl-sn-glycero-3-phosphoethanolamine (n-C12:0) [periplasm] → 2-Acyl-sn-glycero-3-phosphoethanolamine (n-C12:0) [cytosol]

6. 2-Acyl-sn-glycero-3-phosphoethanolamine (n-C14:0) transporter via facilitated diffusion (periplasm) (2AGPE140tipp)
   2-Acyl-sn-glycero-3-phosphoethanolamine (n-C14:0) [periplasm] → 2-Acyl-sn-glycero-3-phosphoethanolamine (n-C14:0) [cytosol]

7. 2-Acyl-sn-glycero-3-phosphoethanolamine (n-C14:1) transporter via facilitated diffusion (periplasm) (2AGPE141tipp)
   2-Acyl-sn-glycero-3-phosphoethanolamine (n-C14:1) [periplasm] → 2-Acyl-sn-glycero-3-phosphoethanolamine (n-C14:1) [cytosol]

8. 2-Acyl-sn-glycero-3-phosphoethanolamine (n-C16:0) transporter via facilitated diffusion (periplasm) (2AGPE160tipp)
   2-Acyl-sn-glycero-3-phosphoethanolamine (n-C16:0) [periplasm] → 2-Acyl-sn-glycero-3-phosphoethanolamine (n-C16:0) [cytosol]

9. 2-Acyl-sn-glycero-3-phosphoethanolamine (n-C16:1) transporter via facilitated diffusion (periplasm) (2AGPE161tipp)
   2-Acyl-sn-glycero-3-phosphoethanolamine (n-C16:1) [periplasm] → 2-Acyl-sn-glycero-3-phosphoethanolamine (n-C16:1) [cytosol]

10. 2-Acyl-sn-glycero-3-phosphoethanolamine (n-C18:0) transporter via facilitated diffusion (periplasm) (2AGPE180tipp)
   2-Acyl-sn-glycero-3-phosphoethanolamine (n-C18:0) [periplasm] → 2-Acyl-sn-glycero-3-phosphoethanolamine (n-C18:0) [cytosol]

11. 2-Acyl-sn-glycero-3-phosphoethanolamine (n-C18:1) transporter via facilitated diffusion (periplasm) (2AGPE181tipp)
   2-Acyl-sn-glycero-3-phosphoethanolamine (n-C18:1) [periplasm] → 2-Acyl-sn-glycero-3-phosphoethanolamine (n-C18:1) [cytosol]

12. 2-Acyl-sn-glycero-3-phosphoglycerol (n-C14:0) transporter via facilitated diffusion (periplasm) (2AGPG140tipp)
   2-Acyl-sn-glycero-3-phosphoglycerol (n-C14:0) [periplasm] → 2-Acyl-sn-glycero-3-phosphoglycerol (n-C14:0) [cytosol]

13. 2-Acyl-sn-glycero-3-phosphoglycerol (n-C14:1) transporter via facilitated diffusion (periplasm) (2AGPG141tipp)
   2-Acyl-sn-glycero-3-phosphoglycerol (n-C14:1) [periplasm] → 2-Acyl-sn-glycero-3-phosphoglycerol (n-C14:1) [cytosol]

14. 2-Acyl-sn-glycero-3-phosphoglycerol (n-C16:0) transporter via facilitated diffusion (periplasm) (2AGPG160tipp)
   2-Acyl-sn-glycero-3-phosphoglycerol (n-C16:0) [periplasm] → 2-Acyl-sn-glycero-3-phosphoglycerol (n-C16:0) [cytosol]

15. 2-Acyl-sn-glycero-3-phosphoglycerol (n-C16:1) transporter via facilitated diffusion (periplasm) (2AGPG161tipp)
   2-Acyl-sn-glycero-3-phosphoglycerol (n-C16:1) [periplasm] → 2-Acyl-sn-glycero-3-phosphoglycerol (n-C16:1) [cytosol]

16. 2-Acyl-sn-glycero-3-phosphoglycerol (n-C18:0) transporter via facilitated diffusion (periplasm) (2AGPG180tipp)
   2-Acyl-sn-glycero-3-phosphoglycerol (n-C18:0) [periplasm] → 2-Acyl-sn-glycero-3-phosphoglycerol (n-C18:0) [cytosol]

17. 2-Acyl-sn-glycero-3-phosphoglycerol (n-C18:1) transporter via facilitated diffusion (periplasm) (2AGPG181tipp)
   2-Acyl-sn-glycero-3-phosphoglycerol (n-C18:1) [periplasm] → 2-Acyl-sn-glycero-3-phosphoglycerol (n-C18:1) [cytosol]

18. 4 hydroxyphenylacetate transport in via proton symport periplasm (4HOXPACt2pp)
   H+ [periplasm] + 4-Hydroxyphenylacetate [periplasm] → H+ [cytosol] + 4-Hydroxyphenylacetate [cytosol]
   Genes: BAD_RS04850

19. 4-hydroxy-L-threonine transport (4HTHRtrpp)
   H+ [periplasm] + 4-Hydroxy-L-threonine [periplasm] ⇌ 4-Hydroxy-L-threonine [cytosol] + H+ [cytosol]

20. Adenine transport via proton symport (reversible) (periplasm) (ADEt2rpp)
   Adenine [periplasm] + H+ [periplasm] ⇌ Adenine [cytosol] + H+ [cytosol]
   Genes: BAD_RS01500

21. L-alanine transport in via proton symport (periplasm) (ALAt2pp)
   L-Alanine [periplasm] + H+ [periplasm] → L-Alanine [cytosol] + H+ [cytosol]
   Genes: WP_050731473.1

22. L-arabinose transport via proton antiport (periplasm) (ARBt3ipp)
   L-Arabinose [cytosol] + H+ [periplasm] → H+ [cytosol] + L-Arabinose [periplasm]
   Genes: BAD_RS01990 or BAD_RS05940

23. Beta-alanine transport in via proton symport (periplasm) (BALAt2pp)
   Beta-Alanine [periplasm] + H+ [periplasm] → Beta-Alanine [cytosol] + H+ [cytosol]
   Genes: WP_050731473.1

24. Calcium transport via ABC system (periplasm) (CA2abcpp), EC 3.6.3.8
   ATP [cytosol] + H2O [cytosol] + Calcium [periplasm] → ADP [cytosol] + Calcium [cytosol] + H+ [cytosol] + Phosphate [cytosol]
   Genes: BAD_RS05600

25. L-cysteine uptake via ABC system (periplasm) (CYSabcpp), EC 3.6.3.21
   ATP [cytosol] + H2O [cytosol] + L-Cysteine [periplasm] → ADP [cytosol] + L-Cysteine [cytosol] + H+ [cytosol] + Phosphate [cytosol]
   Genes: BAD_RS06700 and BAD_RS02495 and BAD_RS06685

26. D-alanine transport in via proton symport (periplasm) (DALAt2pp)
   D-Alanine [periplasm] + H+ [periplasm] → D-Alanine [cytosol] + H+ [cytosol]
   Genes: WP_050731473.1

27. D-arabinose transport via proton antiport (periplasm) (DARBt3ipp)
   H+ [periplasm] + D Arabinose [cytosol] → H+ [cytosol] + D Arabinose [periplasm]
   Genes: BAD_RS01990 or BAD_RS02250

28. D-serine transport in via proton symport (periplasm) (DSERt2pp)
   H+ [periplasm] + D-Serine [periplasm] → H+ [cytosol] + D-Serine [cytosol]
   Genes: WP_050731473.1

29. Iron (II) transport via ABC system (GTP) (periplasm) (FE2Gabcpp)
   GTP [cytosol] + H2O [cytosol] + Fe2+ [periplasm] → Fe2+ [cytosol] + GDP [cytosol] + H+ [cytosol] + Phosphate [cytosol]
   Genes: era

30. Iron (III) transport via ABC system (GTP) (periplasm) (FE3Gabcpp)
   GTP [cytosol] + H2O [cytosol] + Fe3+ [periplasm] → Fe3+ [cytosol] + GDP [cytosol] + H+ [cytosol] + Phosphate [cytosol]
   Genes: era

31. Enterochelin transport2 via ABC system periplasm (FEENTER2tpp)
   ATP [cytosol] + Enterochelin [cytosol] + H2O [cytosol] → ADP [cytosol] + H+ [cytosol] + Phosphate [cytosol] + Enterochelin [periplasm]
   Genes: BAD_RS07430

32. D-fructose transport via PEP:Pyr PTS (periplasm) (FRUptspp)
   Phosphoenolpyruvate [cytosol] + D-Fructose [periplasm] → D-Fructose 1-phosphate [cytosol] + Pyruvate [cytosol]

33. D-gluconate transport via proton symport, reversible (periplasm) (GLCNt2rpp)
   D-Gluconate [periplasm] + H+ [periplasm] ⇌ D-Gluconate [cytosol] + H+ [cytosol]
   Genes: BAD_RS01045

34. L-glutamine transport via ABC system (periplasm) (GLNabcpp), EC 3.6.3.21
   ATP [cytosol] + H2O [cytosol] + L-Glutamine [periplasm] → ADP [cytosol] + L-Glutamine [cytosol] + H+ [cytosol] + Phosphate [cytosol]
   Genes: BAD_RS02505 and BAD_RS03070

35. Glycine transport in via proton symport (periplasm) (GLYt2pp)
   Glycine [periplasm] + H+ [periplasm] → Glycine [cytosol] + H+ [cytosol]
   Genes: WP_050731473.1

36. H2O transport via diffusion (periplasm) (H2Otpp)
   H2O [periplasm] ⇌ H2O [cytosol]
   Genes: BAD_RS04320 (can also be spontaneous)

37. Hydrogen transport diffusion (periplasm) (H2tpp)
   H2 [periplasm] ⇌ H2 [cytosol]
   Genes: none (spontaneous)

38. L-histidine transport via ABC system (periplasm) (HISabcpp), EC 3.6.3.21
   ATP [cytosol] + H2O [cytosol] + L-Histidine [periplasm] → ADP [cytosol] + H+ [cytosol] + L-Histidine [cytosol] + Phosphate [cytosol]
   Genes: BAD_RS02505 and BAD_RS03070

39. L-histidine reversible transport via proton symport (periplasm) (HISt2rpp)
   H+ [periplasm] + L-Histidine [periplasm] ⇌ H+ [cytosol] + L-Histidine [cytosol]
   Genes: BAD_RS00445

40. Lactose transport via proton aniport (periplasm) (LCTSt3ipp)
   Lactose [cytosol] + H+ [periplasm] → H+ [cytosol] + Lactose [periplasm]
   Genes: BAD_RS01990 or BAD_RS05940

41. S-methylmethionine permease (periplasm) (MMETt2pp)
   H+ [periplasm] + S-Methyl-L-methionine [periplasm] → H+ [cytosol] + S-Methyl-L-methionine [cytosol]
   Genes: BAD_RS07485

42. Manganese (Mn+2) transport in via proton symport (periplasm) (MNt2pp)
   H+ [periplasm] + Mn2+ [periplasm] → H+ [cytosol] + Mn2+ [cytosol]
   Genes: BAD_RS07370

43. Phosphatidate transport via ABC system (n-C16:0, periplasm) (PA160abcpp)
   ATP [cytosol] + H2O [cytosol] + 1,2-dihexadecanoyl-sn-glycerol 3-phosphate [cytosol] → ADP [cytosol] + H+ [cytosol] + Phosphate [cytosol] + 1,2-dihexadecanoyl-sn-glycerol 3-phosphate [periplasm]
   Genes: BAD_RS00500 or BAD_RS08035

44. Phosphatidate transport via ABC system (n-C16:1, periplasm) (PA161abcpp)
   ATP [cytosol] + H2O [cytosol] + 1,2-dihexadec-9-enoyl-sn-glycerol 3-phosphate [cytosol] → ADP [cytosol] + H+ [cytosol] + Phosphate [cytosol] + 1,2-dihexadec-9-enoyl-sn-glycerol 3-phosphate [periplasm]
   Genes: BAD_RS00500 or BAD_RS08035

45. Phosphatidate transport via ABC system (n-C18:0, periplasm) (PA180abcpp)
   ATP [cytosol] + H2O [cytosol] + 1,2-dioctadecanoyl-sn-glycerol 3-phosphate [cytosol] → ADP [cytosol] + H+ [cytosol] + Phosphate [cytosol] + 1,2-dioctadecanoyl-sn-glycerol 3-phosphate [periplasm]
   Genes: BAD_RS00500 or BAD_RS08035

46. Phosphatidate transport via ABC system (n-C18:1, periplasm) (PA181abcpp)
   ATP [cytosol] + H2O [cytosol] + 1,2-dioctadec-11-enoyl-sn-glycerol 3-phosphate [cytosol] → ADP [cytosol] + H+ [cytosol] + Phosphate [cytosol] + 1,2-dioctadec-11-enoyl-sn-glycerol 3-phosphate [periplasm]
   Genes: BAD_RS00500 or BAD_RS08035

47. Phosphatidylethanolamine transport via ABC system (n-C12:0, periplasm) (PE120abcpp)
   ATP [cytosol] + H2O [cytosol] + Phosphatidylethanolamine (didodecanoyl, n-C12:0) [cytosol] → ADP [cytosol] + H+ [cytosol] + Phosphate [cytosol] + Phosphatidylethanolamine (didodecanoyl, n-C12:0) [periplasm]
   Genes: BAD_RS00495 or BAD_RS00500 or BAD_RS08035

48. Phosphatidylethanolamine transport via ABC system (n-C14:0, periplasm) (PE140abcpp)
   ATP [cytosol] + H2O [cytosol] + Phosphatidylethanolamine (ditetradecanoyl, n-C14:0) [cytosol] → ADP [cytosol] + H+ [cytosol] + Phosphate [cytosol] + Phosphatidylethanolamine (ditetradecanoyl, n-C14:0) [periplasm]
   Genes: BAD_RS00500 or BAD_RS08035

49. Phosphatidylethanolamine transport via ABC system (n-C14:1, periplasm) (PE141abcpp)
   ATP [cytosol] + H2O [cytosol] + Phosphatidylethanolamine (ditetradec-7-enoyl, n-C14:1) [cytosol] → ADP [cytosol] + H+ [cytosol] + Phosphate [cytosol] + Phosphatidylethanolamine (ditetradec-7-enoyl, n-C14:1) [periplasm]
   Genes: BAD_RS00500 or BAD_RS08035

50. Phosphatidylethanolamine transport via ABC system (n-C16:0, periplasm) (PE160abcpp)
   ATP [cytosol] + H2O [cytosol] + Phosphatidylethanolamine (dihexadecanoyl, n-C16:0) [cytosol] → ADP [cytosol] + H+ [cytosol] + Phosphate [cytosol] + Phosphatidylethanolamine (dihexadecanoyl, n-C16:0) [periplasm]
   Genes: BAD_RS00495 or BAD_RS00500 or BAD_RS08035

51. Phosphatidylethanolamine transport via ABC system (n-C16:1, periplasm) (PE161abcpp)
   ATP [cytosol] + H2O [cytosol] + Phosphatidylethanolamine (dihexadec-9enoyl, n-C16:1) [cytosol] → ADP [cytosol] + H+ [cytosol] + Phosphate [cytosol] + Phosphatidylethanolamine (dihexadec-9enoyl, n-C16:1) [periplasm]
   Genes: BAD_RS00495 or BAD_RS00500 or BAD_RS08035

52. Phosphatidylethanolamine transport via ABC system (n-C18:0, periplasm) (PE180abcpp)
   ATP [cytosol] + H2O [cytosol] + Phosphatidylethanolamine (dioctadecanoyl, n-C18:0) [cytosol] → ADP [cytosol] + H+ [cytosol] + Phosphate [cytosol] + Phosphatidylethanolamine (dioctadecanoyl, n-C18:0) [periplasm]
   Genes: BAD_RS00495 or BAD_RS00500 or BAD_RS08035

53. Phosphatidylethanolamine transport via ABC system (n-C18:1, periplasm) (PE181abcpp)
   ATP [cytosol] + H2O [cytosol] + Phosphatidylethanolamine (dioctadec-11-enoyl, n-C18:1) [cytosol] → ADP [cytosol] + H+ [cytosol] + Phosphate [cytosol] + Phosphatidylethanolamine (dioctadec-11-enoyl, n-C18:1) [periplasm]
   Genes: BAD_RS00495 or BAD_RS00500 or BAD_RS08035

54. Phosphatidylglycerol transport via ABC system (n-C14:0, periplasm) (PG140abcpp)
   ATP [cytosol] + H2O [cytosol] + Phosphatidylglycerol (ditetradecanoyl, n-C14:0) [cytosol] → ADP [cytosol] + H+ [cytosol] + Phosphate [cytosol] + Phosphatidylglycerol (ditetradecanoyl, n-C14:0) [periplasm]
   Genes: BAD_RS00500 or BAD_RS08035

55. Phosphatidylglycerol transport via ABC system (n-C14:1, periplasm) (PG141abcpp)
   ATP [cytosol] + H2O [cytosol] + Phosphatidylglycerol (ditetradec-7-enoyl, n-C14:1) [cytosol] → ADP [cytosol] + H+ [cytosol] + Phosphate [cytosol] + Phosphatidylglycerol (ditetradec-7-enoyl, n-C14:1) [periplasm]
   Genes: BAD_RS00500 or BAD_RS08035

56. Phosphatidylglycerol transport via ABC system (n-C16:0, periplasm) (PG160abcpp)
   ATP [cytosol] + H2O [cytosol] + Phosphatidylglycerol (dihexadecanoyl, n-C16:0) [cytosol] → ADP [cytosol] + H+ [cytosol] + Phosphate [cytosol] + Phosphatidylglycerol (dihexadecanoyl, n-C16:0) [periplasm]
   Genes: BAD_RS00500 or BAD_RS08035

57. Phosphatidylglycerol transport via ABC system (n-C16:1, periplasm) (PG161abcpp)
   ATP [cytosol] + H2O [cytosol] + Phosphatidylglycerol (dihexadec-9-enoyl, n-C16:1) [cytosol] → ADP [cytosol] + H+ [cytosol] + Phosphate [cytosol] + Phosphatidylglycerol (dihexadec-9-enoyl, n-C16:1) [periplasm]
   Genes: BAD_RS00500 or BAD_RS08035

58. Phosphatidylglycerol transport via ABC system (n-C18:0, periplasm) (PG180abcpp)
   ATP [cytosol] + H2O [cytosol] + Phosphatidylglycerol (dioctadecanoyl, n-C18:0) [cytosol] → ADP [cytosol] + H+ [cytosol] + Phosphate [cytosol] + Phosphatidylglycerol (dioctadecanoyl, n-C18:0) [periplasm]
   Genes: BAD_RS00500 or BAD_RS08035

59. Phosphatidylglycerol transport via ABC system (n-C18:1, periplasm) (PG181abcpp)
   ATP [cytosol] + H2O [cytosol] + Phosphatidylglycerol (dioctadec-11-enoyl, n-C18:1) [cytosol] → ADP [cytosol] + H+ [cytosol] + Phosphate [cytosol] + Phosphatidylglycerol (dioctadec-11-enoyl, n-C18:1) [periplasm]
   Genes: BAD_RS00500 or BAD_RS08035

60. Phosphatidylglycerophosphate transport via ABC system (n-C14:0, periplasm) (PGP140abcpp)
   ATP [cytosol] + H2O [cytosol] + Phosphatidylglycerophosphate (ditetradecanoyl, n-C14:0) [cytosol] → ADP [cytosol] + H+ [cytosol] + Phosphate [cytosol] + Phosphatidylglycerophosphate (ditetradecanoyl, n-C14:0) [periplasm]
   Genes: BAD_RS00500 or BAD_RS08035

61. Phosphatidylglycerophosphate transport via ABC system (n-C14:1, periplasm) (PGP141abcpp)
   ATP [cytosol] + H2O [cytosol] + Phosphatidylglycerophosphate (ditetradec-7-enoyl, n-C14:1) [cytosol] → ADP [cytosol] + H+ [cytosol] + Phosphate [cytosol] + Phosphatidylglycerophosphate (ditetradec-7-enoyl, n-C14:1) [periplasm]
   Genes: BAD_RS00500 or BAD_RS08035

62. Phosphatidylglycerophosphate transport via ABC system (n-C16:0, periplasm) (PGP160abcpp)
   ATP [cytosol] + H2O [cytosol] + Phosphatidylglycerophosphate (dihexadecanoyl, n-C16:0) [cytosol] → ADP [cytosol] + H+ [cytosol] + Phosphate [cytosol] + Phosphatidylglycerophosphate (dihexadecanoyl, n-C16:0) [periplasm]
   Genes: BAD_RS00495 or BAD_RS00500 or BAD_RS08035

63. Phosphatidylglycerophosphate transport via ABC system (n-C16:1, periplasm) (PGP161abcpp)
   ATP [cytosol] + H2O [cytosol] + Phosphatidylglycerophosphate (dihexadec-9-enoyl, n-C16:1) [cytosol] → ADP [cytosol] + H+ [cytosol] + Phosphate [cytosol] + Phosphatidylglycerophosphate (dihexadec-9-enoyl, n-C16:1) [periplasm]
   Genes: BAD_RS00495 or BAD_RS00500 or BAD_RS08035

64. Phosphatidylglycerophosphate transport via ABC system (n-C18:0, periplasm) (PGP180abcpp)
   ATP [cytosol] + H2O [cytosol] + Phosphatidylglycerophosphate (dioctadecanoyl, n-C18:0) [cytosol] → ADP [cytosol] + H+ [cytosol] + Phosphate [cytosol] + Phosphatidylglycerophosphate (dioctadecanoyl, n-C18:0) [periplasm]
   Genes: BAD_RS00495 or BAD_RS00500 or BAD_RS08035

65. Phosphatidylglycerophosphate transport via ABC system (n-C18:1, periplasm) (PGP181abcpp)
   ATP [cytosol] + H2O [cytosol] + Phosphatidylglycerophosphate (dioctadec-11-enoyl, n-C18:1) [cytosol] → ADP [cytosol] + H+ [cytosol] + Phosphate [cytosol] + Phosphatidylglycerophosphate (dioctadec-11-enoyl, n-C18:1) [periplasm]
   Genes: BAD_RS00495 or BAD_RS00500 or BAD_RS08035

66. L-phenylalanine reversible transport via proton symport (periplasm) (PHEt2rpp)
   H+ [periplasm] + L-Phenylalanine [periplasm] ⇌ H+ [cytosol] + L-Phenylalanine [cytosol]
   Genes: BAD_RS00445 or WP_011742613.1

67. Putrescine transport in via proton symport (PTRCt2pp)
   H+ [periplasm] + Putrescine [periplasm] → H+ [cytosol] + Putrescine [cytosol]

68. D-ribose transport via ABC system (periplasm) (RIBabcpp), EC 3.6.3.17
   ATP [cytosol] + H2O [cytosol] + D-Ribose [periplasm] → ADP [cytosol] + H+ [cytosol] + Phosphate [cytosol] + D-Ribose [cytosol]
   Genes: BAD_RS07980

69. Salmochelin S4 transport via ABC system periplasm (SALCHS4abcpp)
   ATP [cytosol] + H2O [cytosol] + Salmochelin-S4 [cytosol] → ADP [cytosol] + H+ [cytosol] + Phosphate [cytosol] + Salmochelin-S4 [periplasm]
   Genes: BAD_RS07430

70. L-serine reversible transport via proton symport (periplasm) (SERt2rpp)
   H+ [periplasm] + L-Serine [periplasm] ⇌ H+ [cytosol] + L-Serine [cytosol]

71. L-serine via sodium symport (periplasm) (SERt4pp)
   Sodium [periplasm] + L-Serine [periplasm] → Sodium [cytosol] + L-Serine [cytosol]
   Genes: sstT

72. L-threonine reversible transport via proton symport (periplasm) (THRt2rpp)
   H+ [periplasm] + L-Threonine [periplasm] ⇌ H+ [cytosol] + L-Threonine [cytosol]

73. L-threonine  via sodium symport (periplasm) (THRt4pp)
   Sodium [periplasm] + L-Threonine [periplasm] → Sodium [cytosol] + L-Threonine [cytosol]
   Genes: sstT

74. L-tryptophan reversible transport via proton symport (periplasm) (TRPt2rpp)
   H+ [periplasm] + L-Tryptophan [periplasm] ⇌ H+ [cytosol] + L-Tryptophan [cytosol]
   Genes: BAD_RS00445 or WP_011742613.1

75. L-tyrosine reversible transport via proton symport (periplasm) (TYRt2rpp)
   H+ [periplasm] + L-Tyrosine [periplasm] ⇌ H+ [cytosol] + L-Tyrosine [cytosol]
   Genes: BAD_RS00445 or WP_011742613.1

76. Uracil transport in via proton symport (periplasm) (URAt2pp)
   H+ [periplasm] + Uracil [periplasm] → H+ [cytosol] + Uracil [cytosol]
   Genes: BAD_RS03305

77. L-arginine transport via ABC system (periplasm) (ARGabcpp), EC 3.6.3.21
   ATP [cytosol] + H2O [cytosol] + L-Arginine [periplasm] → ADP [cytosol] + L-Arginine [cytosol] + H+ [cytosol] + Phosphate [cytosol]
   Genes: BAD_RS02505 and BAD_RS03070

78. Arginine/agmatine antiport (periplasm) (ARGAGMt7pp)
   Agmatine [cytosol] + L-Arginine [periplasm] ⇌ L-Arginine [cytosol] + Agmatine [periplasm]

79. L-arginine transport out via proton antiport (cytoplasm to periplasm) (ARGt3pp)
   L-Arginine [cytosol] + H+ [periplasm] → H+ [cytosol] + L-Arginine [periplasm]
   Genes: BAD_RS01410

80. Glutathione export via ABC system (cytoplasm to periplasm) (GTHRDabc2pp)
   ATP [cytosol] + Reduced glutathione [cytosol] + H2O [cytosol] → ADP [cytosol] + H+ [cytosol] + Phosphate [cytosol] + Reduced glutathione [periplasm]

81. Reduced glutathione via ABC system (periplasm) (GTHRDabcpp)
   ATP [cytosol] + H2O [cytosol] + Reduced glutathione [periplasm] → ADP [cytosol] + Reduced glutathione [cytosol] + H+ [cytosol] + Phosphate [cytosol]
   Genes: BAD_RS05635 and BAD_RS02540 and BAD_RS05640 and BAD_RS05795

82. L-lysine transport via ABC system (periplasm) (LYSabcpp), EC 3.6.3.21
   ATP [cytosol] + H2O [cytosol] + L-Lysine [periplasm] → ADP [cytosol] + H+ [cytosol] + L-Lysine [cytosol] + Phosphate [cytosol]
   Genes: BAD_RS02505 and BAD_RS03070

83. L-lysine transport out via proton antiport (cytoplasm to periplasm) (LYSt3pp)
   L-Lysine [cytosol] + H+ [periplasm] → H+ [cytosol] + L-Lysine [periplasm]
   Genes: BAD_RS01410

84. Melibiose transport in via symport (periplasm) (MELIBt2pp)
   H+ [periplasm] + Melibiose [periplasm] → H+ [cytosol] + Melibiose [cytosol]
   Genes: BAD_RS08450

85. Melibiose transport in via antiport (periplasm) (MELIBt3ipp)
   Melibiose [cytosol] + H+ [periplasm] → H+ [cytosol] + Melibiose [periplasm]
   Genes: BAD_RS01990 or BAD_RS05940